Aphanizomenon_flos-aquae_NIES-81_net_KBase_model (jackmeersman/ComputationalBiologyResearch): Arginine and proline metabolism
Organism: an organism or community that the file does not name
26 reactions and 27 genes.
The model file names no subsystems; reactions are grouped by the subsystem or pathway that their identifiers have in BiGG, VMH, KEGG or MetaCyc, so a group may be only a fragment of its pathway.

1. Creatinine iminohydrolase, EC 3.5.4.1, 3.5.4.21
   H2O + H+ + Creatinine <=> NH3 + N-Methylhydantoin  (cytosol_0)
   Genes: kb|g.215706.CDS.16

2. 1-Pyrroline-4-hydroxy-2-carboxylate aminohydrolase (decyclizing), EC 3.5.4.22
   NH3 + 2,5-Dioxopentanoate => H2O + H+ + 1-Pyrroline-4-hydroxy-2-carboxylate  (cytosol_0)
   Genes: kb|g.215706.CDS.3111

3. gamma-glutamyl-gamma aminobutyric acid dehydrogenase, EC 1.2.1.-
   H2O + NADP + gamma-glutamyl-gamma-butyraldehyde => NADPH + 2 H+ + gamma-Glutamyl-GABA  (cytosol_0)
   Genes: kb|g.215706.CDS.5626

4. Proline dehydrogenase, EC 1.5.99.8
   FAD + L-Proline <=> FADH2 + 1-Pyrroline-5-carboxylate  (cytosol_0)
   Genes: kb|g.215706.CDS.5701

5. L-Proline:NADP+ 5-oxidoreductase, EC 1.5.1.2
   NADP + L-Proline <=> NADPH + 2 H+ + 1-Pyrroline-5-carboxylate  (cytosol_0)
   Genes: kb|g.215706.CDS.1971

6. L-Proline:NAD+ 5-oxidoreductase, EC 1.5.1.2
   NAD + L-Proline <=> NADH + 2 H+ + 1-Pyrroline-5-carboxylate  (cytosol_0)
   Genes: kb|g.215706.CDS.1971

7. N2-Acetyl-L-ornithine:2-oxoglutarate aminotransferase, EC 2.6.1.11
   2-Oxoglutarate + N-Acetylornithine <=> L-Glutamate + 2-Acetamido-5-oxopentanoate  (cytosol_0)
   Genes: kb|g.215706.CDS.3527 or kb|g.215706.CDS.850

8. ATP:L-glutamate 5-phosphotransferase, EC 2.7.2.11
   ATP + L-Glutamate <=> ADP + L-Glutamyl 5-phosphate  (cytosol_0)
   Genes: kb|g.215706.CDS.670

9. L glutamate 5 semialdehyde NADP 5 oxidoreductase phosphorylating, EC 1.2.1.41
   NADPH + H+ + L-Glutamyl 5-phosphate => NADP + Phosphate + L-Glutamate5-semialdehyde  (cytosol_0)
   Genes: kb|g.215706.CDS.2645 or kb|g.215706.CDS.2233

10. L-glutamate 5-semialdehyde dehydratase (spontaneous)
   L-Glutamate5-semialdehyde => H2O + H+ + 1-Pyrroline-5-carboxylate  (cytosol_0)
   Genes: unknown gene

11. L-Glutamate 5-semialdehyde:NAD+ oxidoreductase, EC 1.2.1.88, 1.5.1.12
   H2O + NAD + L-Glutamate5-semialdehyde => NADH + L-Glutamate + 2 H+  (cytosol_0)
   Genes: kb|g.215706.CDS.5701

12. Acetyl-CoA:L-glutamate N-acetyltransferase, EC 2.3.1.1
   Acetyl-CoA + L-Glutamate => CoA + H+ + N-Acetyl-L-glutamate  (cytosol_0)
   Genes: kb|g.215706.CDS.342

13. N2-Acetyl-L-ornithine:L-glutamate N-acetyltransferase, EC 2.3.1.35
   L-Glutamate + N-Acetylornithine <=> Ornithine + N-Acetyl-L-glutamate  (cytosol_0)
   Genes: kb|g.215706.CDS.342

14. L ornithine carboxy lyase putrescine forming, EC 4.1.1.17
   Ornithine + H+ => CO2 + Putrescine  (cytosol_0)
   Genes: kb|g.215706.CDS.4095 or kb|g.215706.CDS.2997

15. N2-Acetyl-L-ornithine amidohydrolase, EC 3.5.1.14, 3.5.1.16
   H2O + N-Acetylornithine <=> Acetate + Ornithine  (cytosol_0)
   Genes: kb|g.215706.CDS.1859

16. L Arginine 4 aminobutanoate amidinotransferase, EC 2.1.4.1
   L-Arginine + GABA <=> Ornithine + 4-Guanidinobutanoate  (cytosol_0)
   Genes: kb|g.215706.CDS.5036 or kb|g.215706.CDS.5200

17. Carbamoyl-phosphate:L-ornithine carbamoyltransferase, EC 2.1.3.3
   Ornithine + Carbamoylphosphate => Phosphate + H+ + Citrulline  (cytosol_0)
   Genes: kb|g.215706.CDS.4276

18. ATP:N-acetyl-L-glutamate 5-phosphotransferase, EC 2.7.2.8
   ATP + N-Acetyl-L-glutamate <=> ADP + n-acetylglutamyl-phosphate  (cytosol_0)
   Genes: ((kb|g.215706.CDS.5570 or kb|g.215706.CDS.1244)) or ((kb|g.215706.CDS.5570 or kb|g.215706.CDS.1244))

19. N acetyl L glutamate 5 semialdehyde NADP 5 oxidoreductase phosphrylating, EC 1.2.1.38
   NADPH + H+ + n-acetylglutamyl-phosphate => NADP + Phosphate + 2-Acetamido-5-oxopentanoate  (cytosol_0)
   Genes: kb|g.215706.CDS.934

20. L arginine carboxy lyase agmatine forming, EC 4.1.1.19
   L-Arginine + H+ => CO2 + Agmatine  (cytosol_0)
   Genes: kb|g.215706.CDS.1741

21. Agmatine amidinohydrolase, EC 3.5.3.11
   H2O + Agmatine => Urea + Putrescine  (cytosol_0)
   Genes: kb|g.215706.CDS.4527

22. carbamoyl-phosphate:N2-acetyl-L-ornithine carbamoyltransferase, EC 2.1.3.9
   Carbamoylphosphate + N-Acetylornithine => Phosphate + H+ + N-Acetyl-L-citrulline  (cytosol_0)
   Genes: kb|g.215706.CDS.388 or kb|g.215706.CDS.2741 or kb|g.215706.CDS.1071

23. trans 4 Hydroxy L proline acceptor oxidoreductase, EC 1.5.-.-
   FAD + trans-4-Hydroxy-L-proline <=> FADH2 + 3-Hydroxy-L-1-pyrroline-5-carboxylate  (cytosol_0)
   Genes: kb|g.215706.CDS.5701

24. 4-Aminobutyraldehyde:NAD+ oxidoreductase, EC 1.2.1.3
   H2O + NADP + 4-Aminobutanal => NADPH + 2 H+ + GABA  (cytosol_0)
   Genes: kb|g.215706.CDS.2035 or kb|g.215706.CDS.5270

25. 4-aminobutanal:NAD+ 1-oxidoreductase, EC 1.2.1.-, 1.2.1.19, 1.2.1.3
   H2O + NAD + 4-Aminobutanal => NADH + 2 H+ + GABA  (cytosol_0)
   Genes: ((kb|g.215706.CDS.5270 or kb|g.215706.CDS.2035)) or ((kb|g.215706.CDS.5626))

26. rxn05126, EC 1.2.1.-
   H2O + NAD + gamma-glutamyl-gamma-butyraldehyde => NADH + 2 H+ + gamma-Glutamyl-GABA  (cytosol_0)
   Genes: kb|g.215706.CDS.5626

Genes: kb|g.215706.CDS.670, kb|g.215706.CDS.342, kb|g.215706.CDS.16, kb|g.215706.CDS.4095, kb|g.215706.CDS.2997, kb|g.215706.CDS.3111, kb|g.215706.CDS.5626, kb|g.215706.CDS.5701, kb|g.215706.CDS.3527, kb|g.215706.CDS.850, kb|g.215706.CDS.1741, kb|g.215706.CDS.5570, kb|g.215706.CDS.1244, kb|g.215706.CDS.1971, kb|g.215706.CDS.388, kb|g.215706.CDS.2741, kb|g.215706.CDS.1071, kb|g.215706.CDS.1859, kb|g.215706.CDS.4527, kb|g.215706.CDS.5036, kb|g.215706.CDS.5200, kb|g.215706.CDS.2035, kb|g.215706.CDS.5270, kb|g.215706.CDS.2645, kb|g.215706.CDS.2233, kb|g.215706.CDS.934, kb|g.215706.CDS.4276